Cardiolipin Biosynthesis CL(8:0/10:0/13:0/i-14:0) (SMP0667126)

Organism: Rattus norvegicus
Category: Metabolite Pathway / Metabolic
Propagated by homology from SMP0226233

Description:
Cardiolipin (CL) is an important component of the inner mitochondrial membrane where it constitutes about 20% of the total lipid composition. It is essential for the optimal function of numerous enzymes that are involved in mitochondrial energy metabolism (Wikipedia). Cardiolipin biosynthesis occurs mainly in the mitochondria, but there also exists an alternative synthesis route for CDP-diacylglycerol that takes place in the endoplasmic reticulum. This second route may supplement this pathway. All membrane-localized enzymes are coloured dark green in the image. First, dihydroxyacetone phosphate (or glycerone phosphate) from glycolysis is used by the cytosolic enzyme glycerol-3-phosphate dehydrogenase [NAD(+)] to synthesize sn-glycerol 3-phosphate. Second, the mitochondrial outer membrane enzyme glycerol-3-phosphate acyltransferase esterifies an acyl-group to the sn-1 position of sn-glycerol 3-phosphate to form 1-acyl-sn-glycerol 3-phosphate (lysophosphatidic acid or LPA). Third, the enzyme 1-acyl-sn-glycerol-3-phosphate acyltransferase converts LPA into phosphatidic acid (PA or 1,2-diacyl-sn-glycerol 3-phosphate) by esterifying an acyl-group to the sn-2 position of the glycerol backbone. PA is then transferred to the inner mitochondrial membrane to continue cardiolipin synthesis. Fourth, magnesium-dependent phosphatidate cytidylyltransferase catalyzes the conversion of PA into CDP-diacylglycerol. Fifth, CDP-diacylglycerol--glycerol-3-phosphate 3-phosphatidyltransferase synthesizes phosphatidylglycerophosphate (PGP). Sixth, phosphatidylglycerophosphatase and protein-tyrosine phosphatase dephosphorylates PGP to form phosphatidylglycerol (PG). Last, cardiolipin synthase catalyzes the synthesis of cardiolipin by transferring a phosphatidyl group from a second CDP-diacylglycerol to PG. It requires a divalent metal cation cofactor.

References:
PMID 15057822, PMID 22673903, PMID 15489334, PMID 15632090